One subsystem of faecalibacterium_taiwanense (brovolia/bacmodel), a genome-scale metabolic model of Faecalibacterium taiwanense: 6 reactions and 1 gene.

1. alanine racemase, EC 5.1.1.10, 5.1.1.1
   L-Alanine ⇌ D-Alanine  (cytosol)
   Genes: scaffold5_size311984_6

2. glutamine racemase, EC 5.1.1.10, 5.1.1.1
   L-Glutamine ⇌ D-Glutamine  (cytosol)
   Genes: scaffold5_size311984_6

3. serine racemase, EC 5.1.1.10, 5.1.1.1
   L-Serine ⇌ D-Serine  (cytosol)
   Genes: scaffold5_size311984_6

4. ornithine racemase, EC 5.1.1.10, 5.1.1.1
   Ornithine ⇌ D-Ornithine  (cytosol)
   Genes: scaffold5_size311984_6

5. 2-Amino-3-mercaptopropionic acid racemase, EC 5.1.1.10, 5.1.1.1
   L-Cysteine ⇌ D-Cysteine  (cytosol)
   Genes: scaffold5_size311984_6

6. amino-acid racemase, EC 5.1.1.10, 5.1.1.1
   L-Amino acid ⇌ D-Amino acid  (cytosol)
   Genes: scaffold5_size311984_6

Subsystem: ansatrienin biosynthesis